Pathway: Valine, leucine and isoleucine biosynthesis - Lactobacillus johnsonii N6.2
KEGG pathway ljn00290
Organism: Lactobacillus johnsonii N6.2 (Prokaryotes > Bacteria > Bacilli > Lactobacillus)
Projected from a reference pathway through KEGG orthologs, so not all of it need apply to this organism.
Class: Metabolism > Amino acid metabolism

## Reactions
- Pyruvate => (S)-2-Acetolactate. (S)-2-Acetolactate + CO2 <=> 2 Pyruvate (R00226, EC 2.2.1.6). Catalysed by acetolactate synthase I/II/III large subunit: T285_05165.
- 2-Oxobutanoate => (S)-2-Aceto-2-hydroxybutanoate. Pyruvate + 2-Oxobutanoate <=> (S)-2-Aceto-2-hydroxybutanoate + CO2 (R08648, EC 2.2.1.6). Catalysed by acetolactate synthase I/II/III large subunit: T285_05165.
